Murein Biosynthesis in Escherichia coli str. K-12 substr. MG1655
Subsystem of lacAnaerobicNo3 (SBRG/MetPath), a genome-scale metabolic model of Escherichia coli str. K-12 substr. MG1655. It holds 15 reactions and 10 genes.

- 2 Undecaprenyl-diphospho-N-acetylmuramoyl-(N-acetylglucosamine)-L-ala-D-glu-meso-2,6-diaminopimeloyl-D-ala-D-ala [cytosol] → 2 H+ [cytosol] + 2 Undecaprenyl diphosphate [cytosol] + Two linked disacharide pentapeptide murein units (uncrosslinked, middle of chain) [periplasm]. Murein polymerizing transglycosylase, encoded by (mrcA [b3396] and murJ [b1069]) or (mrcB [b0149] and murJ [b1069]) or (murJ [b1069] and pbpC [b2519]).
- Two linked disacharide pentapeptide murein units (uncrosslinked, middle of chain) → D-Alanine + Two disacharide linked murein units, pentapeptide crosslinked tetrapeptide (A2pm->D-ala) (middle of chain) in the periplasm. Murein crosslinking transpeptidase 1A:(A2pm->D-ala) (periplasm), encoded by ftsI [b0084] or mrdA [b0635] or mrcB [b0149] or mrcA [b3396].
- H2O + Two disacharide linked murein units, pentapeptide crosslinked tetrapeptide (A2pm->D-ala) (middle of chain) → D-Alanine + Two disacharide linked murein units, tetrapeptide corsslinked tetrapeptide (A2pm->D-ala) (middle of chain) in the periplasm. Murein D,D-carboxypeptidase (murein5px4p) (periplasm) (EC 3.4.16.4), encoded by dacA [b0632] or dacB [b3182] or dacC [b0839] or dacD [b2010].
- H2O + Two disacharide linked murein units, pentapeptide crosslinked tetrapeptide (A2pm->D-ala) (middle of chain) → D-Alanyl-D-alanine + Two disacharide linked murein units, tripeptide crosslinked tetrapeptide (A2pm->D-ala) (middle of chain) in the periplasm. Murein L,D-carboxypeptidase (murein5px4p) (periplasm) (EC 3.4.17.13), no gene assigned.
- Two linked disacharide pentapeptide murein units (uncrosslinked, middle of chain) → D-Alanyl-D-alanine + Two disacharide linked murein units, pentapeptide corsslinked tripeptide (A2pm->A2pm) (middle of chain) in the periplasm. Murein crosslinking transpeptidase 1B:(A2pm->A2pm) (periplasm), encoded by mrcB [b0149] or mrcA [b3396].
- H2O + Two disacharide linked murein units, pentapeptide corsslinked tripeptide (A2pm->A2pm) (middle of chain) → D-Alanyl-D-alanine + Two disacharide linked murein units, tripeptide crosslinked tripeptide (A2pm->A2pm) (middle of chain) in the periplasm. Murein L,D-carboxypeptidase (murein5px3p) (periplasm) (EC 3.4.17.13), no gene assigned.
- H2O + Two linked disacharide pentapeptide murein units (uncrosslinked, middle of chain) → D-Alanine + Two linked disacharide pentapeptide and tetrapeptide murein units (uncrosslinked, middle of chain) in the periplasm. Murein D,D-carboxypeptidase (murein5p5p) (periplasm) (EC 3.4.16.4), encoded by dacA [b0632] or dacB [b3182] or dacC [b0839] or dacD [b2010].
- H2O + Two linked disacharide pentapeptide and tetrapeptide murein units (uncrosslinked, middle of chain) → D-Alanine + Two linked disacharide tetrapeptide murein units (uncrosslinked, middle of chain) in the periplasm. Murein D,D-carboxypeptidase (murein5p4p) (periplasm) (EC 3.4.16.4), encoded by dacA [b0632] or dacB [b3182] or dacC [b0839] or dacD [b2010].
- H2O + Two linked disacharide tetrapeptide murein units (uncrosslinked, middle of chain) → D-Alanine + Two linked disacharide tetrapeptide and tripeptide murein units (uncrosslinked, middle of chain) in the periplasm. Murein L,D-carboxypeptidase (murein4p4p) (periplasm) (EC 3.4.17.13), no gene assigned.
- H2O + Two linked disacharide tetrapeptide and tripeptide murein units (uncrosslinked, middle of chain) → D-Alanine + Two linked disacharide tripeptide murein units (uncrosslinked, middle of chain) in the periplasm. Murein L,D-carboxypeptidase (murein4p3p) (periplasm) (EC 3.4.17.13), no gene assigned.
- H2O + Two linked disacharide pentapeptide murein units (uncrosslinked, middle of chain) → D-Alanyl-D-alanine + Two linked disacharide pentapeptide and tripeptide murein units (uncrosslinked, middle of chain) in the periplasm. Murein L,D-carboxypeptidase (murein5p5p) (periplasm) (EC 3.4.17.13), no gene assigned.
- H2O + Two linked disacharide pentapeptide and tripeptide murein units (uncrosslinked, middle of chain) → D-Alanine + Two linked disacharide tetrapeptide and tripeptide murein units (uncrosslinked, middle of chain) in the periplasm. Murein D,D-carboxypeptidase (murein5p3p) (periplasm) (EC 3.4.16.4), encoded by dacA [b0632] or dacB [b3182] or dacC [b0839] or dacD [b2010].
- Undecaprenyl-diphospho-N-acetylmuramoyl-(N-acetylglucosamine)-L-ala-D-glu-meso-2,6-diaminopimeloyl-D-ala-D-ala [cytosol] + Two linked disacharide pentapeptide murein units (uncrosslinked, middle of chain) [periplasm] → H+ [cytosol] + Undecaprenyl diphosphate [cytosol] + Three linked disacharide pentapeptide murein units (uncrosslinked, middle of chain) [periplasm]. Murein polymerizing transglycosylase 2 (three linked units), encoded by (mrcA [b3396] and murJ [b1069]) or (mrcB [b0149] and murJ [b1069]) or (murJ [b1069] and pbpC [b2519]).
- Three linked disacharide pentapeptide murein units (uncrosslinked, middle of chain) → 2 D-Alanine + Three disacharide linked murein units (pentapeptide crosslinked tetrapeptide (A2pm->D-ala) tetrapeptide corsslinked tetrapeptide (A2pm->D-ala)) (middle of chain) in the periplasm. Murein crosslinking transpeptidase 1A:(A2pm->D-ala) (periplasm), encoded by ftsI [b0084] or mrdA [b0635] or mrcA [b3396] or mrcB [b0149].
- H2O + Three disacharide linked murein units (pentapeptide crosslinked tetrapeptide (A2pm->D-ala) tetrapeptide corsslinked tetrapeptide (A2pm->D-ala)) (middle of chain) → D-Alanine + Three disacharide linked murein units (tetrapeptide crosslinked tetrapeptide (A2pm->D-ala) & tetrapeptide corsslinked tetrapeptide (A2pm->D-ala)) (middle of chain) in the periplasm. Murein D,D-carboxypeptidase (murein5px4px4p) (periplasm) (EC 3.4.16.4), encoded by dacA [b0632] or dacB [b3182] or dacC [b0839] or dacD [b2010].

Genes: ftsI, mrdA, mrcB, mrcA, dacA, dacB, dacC, dacD, murJ, pbpC